JX_bin_39_pep (JianfengLiu1/Biohydrogen_GEMs_iMeta): Transport, Outer Membrane
Organism: an organism or community that the file does not name
6 reactions.
The model file names no subsystems; reactions are grouped by the subsystem or pathway that their identifiers have in BiGG, VMH, KEGG or MetaCyc, so a group may be only a fragment of its pathway.

Boundary reactions, extracellular space, both ways: 2-Oxobutanoate; Chromate; Dimethyl sulfone; Guanine; Bicarbonate.

Boundary reactions, extracellular space, leaves the system: Octadecenoate (n-C18:1).